Cardiolipin Biosynthesis CL(18:1(9Z)/18:1(11Z)/18:2(9Z,12Z)/22:5(4Z,7Z,10Z,13Z,16Z)) (SMP0028998, PW029875)

Organism: Homo sapiens
Category: Metabolic

Summary
Cardiolipin (CL) is an important component of the inner mitochondrial membrane where it constitutes about 20% of the total lipid composition. It is essential for the optimal function of numerous enzymes that are involved in mitochondrial energy metabolism. (Wikipedia) Cardiolipin biosynthesis occurs mainly in the mitochondria, but there also exists an alternative synthesis route for CDP-diacylglycerol that takes place in the endoplasmic reticulum. This second route may supplement this pathway. All membrane-localized enzymes are coloured dark green in the image. First, dihydroxyacetone phosphate (or glycerone phosphate) from glycolysis is used by the cytosolic enzyme glycerol-3-phosphate dehydrogenase [NAD(+)] to synthesize sn-glycerol 3-phosphate. Second, the mitochondrial outer membrane enzyme glycerol-3-phosphate acyltransferase esterifies an acyl-group to the sn-1 position of sn-glycerol 3-phosphate to form 1-acyl-sn-glycerol 3-phosphate (lysophosphatidic acid or LPA). Third, the enzyme 1-acyl-sn-glycerol-3-phosphate acyltransferase converts LPA into phosphatidic acid (PA or 1,2-diacyl-sn-glycerol 3-phosphate) by esterifying an acyl-group to the sn-2 position of the glycerol backbone. PA is then transferred to the inner mitochondrial membrane to continue cardiolipin synthesis. Fourth, magnesium-dependent phosphatidate cytidylyltransferase catalyzes the conversion of PA into CDP-diacylglycerol. Fifth, CDP-diacylglycerol--glycerol-3-phosphate 3-phosphatidyltransferase synthesizes phosphatidylglycerophosphate (PGP). Sixth, phosphatidylglycerophosphatase and protein-tyrosine phosphatase dephosphorylates PGP to form phosphatidylglycerol (PG). Last, cardiolipin synthase catalyzes the synthesis of cardiolipin by transferring a phosphatidyl group from a second CDP-diacylglycerol to PG. It requires a divalent metal cation cofactor.

Steps
1. NADH + Dihydroxyacetone phosphate + Hydrogen Ion => NAD + Glycerol 3-phosphate; catalyst: Glycerol-3-phosphate dehydrogenase [NAD(+)], cytoplasmic (GPD1)
2. Oleoyl-CoA + Glycerol 3-phosphate => Coenzyme A + LPA(18:1(9Z)/0:0); catalyst: Glycerol-3-phosphate acyltransferase 1, mitochondrial (GPAM)
3. LPA(18:1(9Z)/0:0) + cis-Vaccenoyl-CoA => Coenzyme A + PA(18:1(9Z)/18:1(11Z)); catalyst: 1-acyl-sn-glycerol-3-phosphate acyltransferase epsilon (AGPAT5)
4. Cytidine triphosphate + PA(18:1(9Z)/18:1(11Z)) => CDP-DG(18:1(9Z)/18:1(11Z)) + Pyrophosphate; catalyst: Phosphatidate cytidylyltransferase 2 (CDS2); EC 2.7.7.41
5. CDP-DG(18:1(9Z)/18:1(11Z)) + Glycerol 3-phosphate => Cytidine monophosphate + PGP(18:1(9Z)/18:1(11Z)); catalyst: CDP-diacylglycerol--glycerol-3-phosphate 3-phosphatidyltransferase, mitochondrial (PGS1); EC 2.7.8.5
6. Water + PGP(18:1(9Z)/18:1(11Z)) => PG(18:1(9Z)/18:1(11Z)) + Phosphate; catalyst: Phosphatidylglycerophosphatase and protein-tyrosine phosphatase 1 (PTPMT1)
7. PG(18:1(9Z)/18:1(11Z)) + CDP-DG(18:2(9Z,12Z)/22:5(4Z,7Z,10Z,13Z,16Z)) => Cytidine monophosphate + CL(18:1(9Z)/18:1(11Z)/18:2(9Z,12Z)/22:5(4Z,7Z,10Z,13Z,16Z)); catalyst: Cardiolipin synthase (CRLS1)

Linked pathways
Glycolysis via Dihydroxyacetone phosphate

Proteins
Phosphatidate cytidylyltransferase 2 (CDS2, O95674); Cardiolipin synthase (CRLS1, Q9UJA2); CDP-diacylglycerol--glycerol-3-phosphate 3-phosphatidyltransferase, mitochondrial (PGS1, Q32NB8); Glycerol-3-phosphate acyltransferase 1, mitochondrial (GPAM, Q9HCL2); Glycerol-3-phosphate dehydrogenase [NAD(+)], cytoplasmic (GPD1, P21695); Phosphatidylglycerophosphatase and protein-tyrosine phosphatase 1 (PTPMT1, Q8WUK0); 1-acyl-sn-glycerol-3-phosphate acyltransferase epsilon (AGPAT5, Q9NUQ2)

Metabolites
CDP-DG(18:1(9Z)/18:1(11Z)); CDP-DG(18:2(9Z,12Z)/22:5(4Z,7Z,10Z,13Z,16Z)); CL(18:1(9Z)/18:1(11Z)/18:2(9Z,12Z)/22:5(4Z,7Z,10Z,13Z,16Z)); Coenzyme A; Cytidine monophosphate; Cytidine triphosphate; Dihydroxyacetone phosphate; Glycerol 3-phosphate; Hydrogen Ion; LPA(18:1(9Z)/0:0); NAD; NADH; Oleoyl-CoA; PA(18:1(9Z)/18:1(11Z)); PG(18:1(9Z)/18:1(11Z)); PGP(18:1(9Z)/18:1(11Z)); Phosphate; Pyrophosphate; Water; cis-Vaccenoyl-CoA

References
PMID 16678169, PMID 21173190, PMID 22409430, PMID 18238778, PMID 16460752, PMID 24549054, PMID 7772607, PMID 14702039, PMID 17974005